Cardiolipin Biosynthesis CL(i-14:0/19:0/i-24:0/i-24:0) (SMP0245751, PW247507)

Organism: Homo sapiens
Category: Metabolite Pathway / Metabolic

Description
Cardiolipin (CL) is an important component of the inner mitochondrial membrane where it constitutes about 20% of the total lipid composition. It is essential for the optimal function of numerous enzymes that are involved in mitochondrial energy metabolism (Wikipedia). Cardiolipin biosynthesis occurs mainly in the mitochondria, but there also exists an alternative synthesis route for CDP-diacylglycerol that takes place in the endoplasmic reticulum. This second route may supplement this pathway. All membrane-localized enzymes are coloured dark green in the image. First, dihydroxyacetone phosphate (or glycerone phosphate) from glycolysis is used by the cytosolic enzyme glycerol-3-phosphate dehydrogenase [NAD(+)] to synthesize sn-glycerol 3-phosphate. Second, the mitochondrial outer membrane enzyme glycerol-3-phosphate acyltransferase esterifies an acyl-group to the sn-1 position of sn-glycerol 3-phosphate to form 1-acyl-sn-glycerol 3-phosphate (lysophosphatidic acid or LPA). Third, the enzyme 1-acyl-sn-glycerol-3-phosphate acyltransferase converts LPA into phosphatidic acid (PA or 1,2-diacyl-sn-glycerol 3-phosphate) by esterifying an acyl-group to the sn-2 position of the glycerol backbone. PA is then transferred to the inner mitochondrial membrane to continue cardiolipin synthesis. Fourth, magnesium-dependent phosphatidate cytidylyltransferase catalyzes the conversion of PA into CDP-diacylglycerol. Fifth, CDP-diacylglycerol--glycerol-3-phosphate 3-phosphatidyltransferase synthesizes phosphatidylglycerophosphate (PGP). Sixth, phosphatidylglycerophosphatase and protein-tyrosine phosphatase dephosphorylates PGP to form phosphatidylglycerol (PG). Last, cardiolipin synthase catalyzes the synthesis of cardiolipin by transferring a phosphatidyl group from a second CDP-diacylglycerol to PG. It requires a divalent metal cation cofactor.

Reactions among these elements
1. Dihydroxyacetone phosphate + NADH => Glycerol 3-phosphate + NAD; enzyme: Glycerol-3-phosphate dehydrogenase [NAD(+)], cytoplasmic (GPD1)
2. Isotetradecanoyl-CoA + Glycerol 3-phosphate => Coenzyme A + LysoPA(i-14:0/0:0); enzyme: Glycerol-3-phosphate acyltransferase (GPAM)

Proteins
Glycerol-3-phosphate dehydrogenase [NAD(+)], cytoplasmic (GPD1, P21695); 1-Acyl-sn-glycerol-3-phosphate acyltransferase epsilon (AGPAT5, Q9NUQ2); Phosphatidate cytidylyltransferase 2 (CDS2, O95674); CDP-diacylglycerol--glycerol-3-phosphate 3-phosphatidyltransferase, mitochondrial (PGS1, Q32NB8); Phosphatidylglycerophosphatase and protein-tyrosine phosphatase 1 (PTPMT1, Q8WUK0); Cardiolipin synthase (CRLS1, Q9UJA2); Glycerol-3-phosphate acyltransferase

Genes in the diagram
GPAM

Metabolites
CDP-DG(i-24:0/i-24:0); Coenzyme A; Cytidine monophosphate; Cytidine triphosphate; Dihydroxyacetone phosphate; Glycerol 3-phosphate; Hydrogen Ion; Isotetradecanoyl-CoA; LysoPA(i-14:0/0:0); NAD; NADH; Nonadecanoyl-CoA; PG(16:0/16:0); Phosphate; Pyrophosphate; Water

References
PMID 16678169, PMID 21173190, PMID 22409430, PMID 16460752, PMID 24549054, PMID 7772607, PMID 14702039, PMID 17974005